output_pathwaytools_UTI89 (PaulineGHG/aucomana): NAD de novo biosynthesis I (from aspartate)
Organism: an organism or community that the file does not name
6 reactions and 5 genes.

1. L-aspartate oxidase (L-ASPARTATE-OXID-RXN)
   L-aspartate + dioxygen -> H+ + 2-iminosuccinate + hydrogen peroxide  (cytosol)
   Genes: (UTI89_C0747) or (UTI89_C2896)

2. quinolinate synthetase A (QUINOLINATE-SYNTHA-RXN)
   2-iminosuccinate + glycerone phosphate -> quinolinate + 2 H2O + phosphate  (cytosol)
   Genes: UTI89_C0747

3. nicotinate-nucleotide pyrophosphorylase (carboxylating) (QUINOPRIBOTRANS-RXN)
   5-phospho-α-D-ribose 1-diphosphate + quinolinate + 2 H+ -> CO2 + β-nicotinate D-ribonucleotide + diphosphate  (cytosol)
   Genes: UTI89_C0117

4. nicotinate-nucleotide adenylyltransferase (NICONUCADENYLYLTRAN-RXN)
   β-nicotinate D-ribonucleotide + ATP + H+ -> nicotinate adenine dinucleotide + diphosphate  (cytosol)
   Genes: UTI89_C0642

5. NH(3)-dependent NAD(+) synthetase (NAD-SYNTH-GLN-RXN)
   ATP + L-glutamine + nicotinate adenine dinucleotide + H2O -> H+ + L-glutamate + AMP + diphosphate + NAD+  (cytosol)
   Genes: UTI89_C1934

6. NH(3)-dependent NAD(+) synthetase (NAD-SYNTH-NH3-RXN)
   nicotinate adenine dinucleotide + ammonium + ATP -> H+ + AMP + diphosphate + NAD+  (cytosol)
   Genes: UTI89_C1934